One subsystem of Lactobacillus delbrueckii subsp. bulgaricus ATCC BAA-365 (opencobra/cobratoolbox), a genome-scale metabolic model of Lactobacillus delbrueckii subsp. bulgaricus: 12 reactions and 13 genes.

- ATP + 2-deoxy-D-ribose -> 2-deoxy-D-ribose 5-phosphate(2-) + ADP + H+ in the cytosol. Deoxyribokinase (EC 2.7.1.15), encoded by 321956.5.peg.416.
- beta-D-glucose 6-phosphate + NADP+ <-> 6-phospho-D-glucono-1,5-lactone + H+ + NADPH in the cytosol. beta-D-Glucose-6-phosphateNADP+ 1-oxoreductase (EC 1.1.1.363, 1.1.1.49), encoded by 321956.5.peg.1287.
- D-Glucose 6-phosphate + NADP+ <-> 6-phospho-D-glucono-1,5-lactone + H+ + NADPH in the cytosol. Glucose 6-Phosphate Dehydrogenase (EC 1.1.1.363, 1.1.1.49), encoded by 321956.5.peg.1287.
- 6-phospho-D-glucono-1,5-lactone + H2O -> 6-Phospho-D-gluconate + H+ in the cytosol. 6-Phosphogluconolactonase (EC 3.1.1.31), encoded by 321956.5.peg.467.
- 6-Phospho-D-gluconate + NADP+ -> CO2 + NADPH + D-ribulose 5-phosphate(2-) in the cytosol. Phosphogluconate Dehydrogenase (EC 1.1.1.351, 1.1.1.44), encoded by 321956.5.peg.1714.
- D-ribulose 5-phosphate(2-) <-> D-xylulose 5-phosphate(2-) in the cytosol. Ribulose 5-Phosphate 3-Epimerase (EC 5.1.3.1), encoded by 321956.5.peg.417.
- phosphate + D-xylulose 5-phosphate(2-) -> Acetyl phosphate + Glyceraldehyde 3-phosphate + H2O in the cytosol. D-Xylulose 5-phosphate D-glyceraldehyde-3-phosphate-lyase, encoded by 321956.5.peg.421.
- alpha-D-Ribose 5-phosphate <-> D-ribulose 5-phosphate(2-) in the cytosol. Ribose-5-Phosphate Isomerase (EC 5.3.1.6), encoded by 321956.7.peg.1504 or 321956.5.peg.418.
- ATP + Sedoheptulose 7-phosphate -> ADP + H+ + Sedoheptulose 1,7-bisphosphate in the cytosol. ATPSedoheptulose 7-phosphate 1-phosphotransferase (EC 2.7.1, 2.7.1.11), encoded by 321956.5.peg.1412 or 321956.5.peg.677.
- Sedoheptulose 1,7-bisphosphate <-> Dihydroxyacetone phosphate + D-Erythrose 4-phosphate in the cytosol. Sedoheptulose 1,7-bisphosphate D-glyceraldehyde-3-phosphate-lyase (EC 4.1.2, 4.1.2.13), encoded by 321956.5.peg.1246.
- ATP + D-ribose -> ADP + H+ + alpha-D-Ribose 5-phosphate in the cytosol. Ribokinase (EC 2.7.1.15), encoded by 321956.5.peg.416.
- ATP + alpha-D-Ribose 5-phosphate <-> AMP + H+ + 5-Phospho-alpha-D-ribose 1-diphosphate in the cytosol. Phosphoribosylpyrophosphate Synthetase (EC 2.7.6.1), encoded by 321956.5.peg.139 or 321956.5.peg.271.

Genes: 321956.5.peg.416, 321956.5.peg.1246, 321956.5.peg.1287, 321956.5.peg.1714, 321956.5.peg.1412, 321956.5.peg.677, 321956.5.peg.467, 321956.5.peg.139, 321956.5.peg.271, 321956.5.peg.417, 321956.7.peg.1504, 321956.5.peg.418, 321956.5.peg.421

Subsystem: Pentose phosphate pathway